One subsystem of Model Exported from COBRA Toolbox (hongzhonglu/yeast_GEM_multi_omics_analysis), a genome-scale metabolic model of Saccharomyces cerevisiae S288C: 7 reactions and 8 genes.

1. chitin synthase
   UDP-N-acetyl-alpha-D-glucosamine => chitin + H+ + UDP  (cytoplasm)
   Genes: CHS3 or CHS2 or CHS1

2. phosphoglucosamine mutase
   alpha-D-glucosamine 1-phosphate <=> alpha-D-glucosamine 6-phosphate  (cytoplasm)
   Genes: PCM1

3. glucosamine-6-phosphate deaminase
   alpha-D-glucosamine 6-phosphate + H2O => ammonium + D-fructose 6-phosphate  (cytoplasm)

4. N-acetylglucosamine-6-phosphate synthase
   acetyl-CoA + alpha-D-glucosamine 6-phosphate => coenzyme A + H+ + N-acetyl-D-glucosamine 6-phosphate  (cytoplasm)
   Genes: GNA1
   Note: alternative MetaNetX ID MNXR124394 (PR #220) | rxnDirection curated (PR #227)

5. phosphoacetylglucosamine mutase
   N-acetyl-D-glucosamine 6-phosphate <=> N-acetyl-alpha-D-glucosamine 1-phosphate  (cytoplasm)
   Genes: PCM1

6. NADH:ferricytochrome-b5 oxidoreductase
   NADH + 2 Ferricytochrome b5 <=> H+ + NAD + 2 Ferrocytochrome b5  (cytoplasm)
   Genes: CBR1 or PGA3
   Note: added after new annotation (PR #142)

7. NADH-cytochrome b5 reductase 1 (EC 1.6.2.2) (Microsomal cytochrome b reductase) (P35)
   NADH + 2 Ferricytochrome b5 <=> H+ + NAD + 2 Ferrocytochrome b5  (cytoplasm)
   Genes: CBR1 or MCR1 or PGA3
   Note: added after new annotation (PR #142)

Subsystem: Amino sugar and nucleotide sugar metabolism